Glyoxylate and dicarboxylate metabolism - Methylosinus sp. 3S-1
KEGG pathway myss00630
Organism: Methylosinus sp. 3S-1 (Prokaryotes > Bacteria > Alphaproteobacteria > Methylosinus)
Derived from the reference map by orthology, which does not show that the pathway is active here.
Only part of this genome's gene assignments is listed here.
Class: Metabolism > Carbohydrate metabolism

## Reactions
2-Methylfumaryl-CoA => L-erythro-3-Methylmalyl-CoA. L-erythro-3-Methylmalyl-CoA <=> 2-Methylfumaryl-CoA + H2O (R05076, EC 4.2.1.148). Catalysed by 2-methylfumaryl-CoA hydratase: Ms3S1_07790.
Glycine => Ammonia. Glycine + Tetrahydrofolate + NAD+ <=> 5,10-Methylenetetrahydrofolate + Ammonia + CO2 + NADH + H+ (R01221, EC 1.4.1.27). Catalysed by dihydrolipoyl dehydrogenase: lpdA_1 (Ms3S1_13670), lpdA_2 (Ms3S1_23900); glycine cleavage system T protein (aminomethyltransferase): gcvT (Ms3S1_26390).
(S)-Malate => L-Malyl-CoA. ATP + (S)-Malate + CoA <=> ADP + Orthophosphate + L-Malyl-CoA (R01256, EC 6.2.1.9). Catalysed by malate-CoA ligase subunit alpha: sucD_1 (Ms3S1_24130).
Acetate => Acetyl-CoA. ATP + Acetate + CoA <=> AMP + Diphosphate + Acetyl-CoA (R00235, EC 6.2.1.1). Catalysed by acetyl-CoA synthetase: acs (Ms3S1_27270).
